Tryptophan metabolism in Bordetella parapertussis Bpp5
Subsystem of KBase model GCF_000317935.1, a genome-scale metabolic model of Bordetella parapertussis Bpp5. It holds 3 reactions and 3 genes.
The model file names no subsystems; reactions are grouped by the subsystem or pathway that their identifiers have in BiGG, VMH, KEGG or MetaCyc, so a group may be only a fragment of its pathway.

1. 3-Hydroxy-L-kynurenine hydrolase (rxn01930_c0), EC 3.7.1.3
   H2O + 3-Hydroxy-L-kynurenine => L-Alanine + H+ + 3-Hydroxyanthranilate  (cytosol)
   Genes: BN117_0241

2. L-tryptophan:oxygen 2,3-oxidoreductase (decyclizing) (rxn00478_c0), EC 1.13.11.11, 1.13.11.52
   O2 + L-Tryptophan => N-Formylkynurenine  (cytosol)
   Genes: BN117_3013

3. N-Formyl-L-kynurenine amidohydrolase (rxn01437_c0), EC 3.5.1.9
   H2O + N-Formylkynurenine <=> Formate + H+ + L-Kynurenine  (cytosol)
   Genes: BN117_3012